# Cardiolipin Biosynthesis CL(16:1(9Z)/16:1(9Z)/20:2(11Z,14Z)/18:1(9Z)) (SMP0640646)

Organism: Rattus norvegicus
Category: Metabolite Pathway / Metabolic
Propagated by homology from SMP0209799

## Description
Cardiolipin (CL) is an important component of the inner mitochondrial membrane where it constitutes about 20% of the total lipid composition. It is essential for the optimal function of numerous enzymes that are involved in mitochondrial energy metabolism (Wikipedia). Cardiolipin biosynthesis occurs mainly in the mitochondria, but there also exists an alternative synthesis route for CDP-diacylglycerol that takes place in the endoplasmic reticulum. This second route may supplement this pathway. All membrane-localized enzymes are coloured dark green in the image. First, dihydroxyacetone phosphate (or glycerone phosphate) from glycolysis is used by the cytosolic enzyme glycerol-3-phosphate dehydrogenase [NAD(+)] to synthesize sn-glycerol 3-phosphate. Second, the mitochondrial outer membrane enzyme glycerol-3-phosphate acyltransferase esterifies an acyl-group to the sn-1 position of sn-glycerol 3-phosphate to form 1-acyl-sn-glycerol 3-phosphate (lysophosphatidic acid or LPA). Third, the enzyme 1-acyl-sn-glycerol-3-phosphate acyltransferase converts LPA into phosphatidic acid (PA or 1,2-diacyl-sn-glycerol 3-phosphate) by esterifying an acyl-group to the sn-2 position of the glycerol backbone. PA is then transferred to the inner mitochondrial membrane to continue cardiolipin synthesis. Fourth, magnesium-dependent phosphatidate cytidylyltransferase catalyzes the conversion of PA into CDP-diacylglycerol. Fifth, CDP-diacylglycerol--glycerol-3-phosphate 3-phosphatidyltransferase synthesizes phosphatidylglycerophosphate (PGP). Sixth, phosphatidylglycerophosphatase and protein-tyrosine phosphatase dephosphorylates PGP to form phosphatidylglycerol (PG). Last, cardiolipin synthase catalyzes the synthesis of cardiolipin by transferring a phosphatidyl group from a second CDP-diacylglycerol to PG. It requires a divalent metal cation cofactor.

## References
PMID 15057822, PMID 22673903, PMID 15489334, PMID 15632090